One subsystem of SRR9206296.asm1 (Gibbons-Lab/2021_microbiome_course_data), a genome-scale metabolic model of an organism or community that the file does not name: 5 reactions and 5 genes.
The model file names no subsystems; reactions are grouped by the subsystem or pathway that their identifiers have in BiGG, VMH, KEGG or MetaCyc, so a group may be only a fragment of its pathway.

reaction | equation | compartment | EC | gene rule | PMID
L Alaninylglutamate  LalaLglu  transport via ABC system  periplasm | L-alanine-L-glutamate [periplasm] + ATP [cytosol] + H2O [cytosol] -> L-alanine-L-glutamate [cytosol] + ADP [cytosol] + H+ [cytosol] + Phosphate [cytosol] | several | - | k141_57_64 | -
Carnosine transport via ABC system  periplasm | ATP [cytosol] + L-Carnosine [periplasm] + H2O [cytosol] -> ADP [cytosol] + L-Carnosine [cytosol] + H+ [cytosol] + Phosphate [cytosol] | several | - | k141_57_64 | -
Phenylacetaldehyde transport via ABC system  periplasm | ATP [cytosol] + H2O [cytosol] + Phenylacetaldehyde [periplasm] -> ADP [cytosol] + H+ [cytosol] + Phenylacetaldehyde [cytosol] + Phosphate [cytosol] | several | - | k141_66_35 | -
Urea transport via ABC system (periplasm) | ATP [cytosol] + H2O [cytosol] + Urea [periplasm] -> ADP [cytosol] + H+ [cytosol] + Phosphate [cytosol] + Urea [cytosol] | several | - | (k141_14_26 and k141_28_15) or (k141_14_26 and k141_60_88) | -
Pentanesulfonate transport via ABC system  periplasm | ATP [cytosol] + H2O [cytosol] + Pentanesulfonate [periplasm] -> ADP [cytosol] + H+ [cytosol] + Pentanesulfonate [cytosol] + Phosphate [cytosol] | several | - | k141_14_26 | -

Genes: k141_57_64, k141_66_35, k141_14_26, k141_28_15, k141_60_88

Subsystem: Transport, ABC system